One subsystem of Generated from BioCyc Pathway/Genome Database (SystemsBioinformatics/pub-data), a genome-scale metabolic model of Pseudomonas putida KT2440: 7 reactions and 4 genes.

reaction | equation | compartment | EC | gene rule | PMID
6-Amino-2-oxohexanoate cyclation | 1-piperideine-2-carboxylate + H2O + H+ <-> 6-amino-2-oxohexanoate | CCO-CYTOSOL | - | - | -
L-Lysine racemase | L-lysine -> D-lysine | CCO-CYTOSOL | 5.1.1.5 | - | -
RXN-8163 | D-lysine + H2O + oxygen -> 6-amino-2-oxohexanoate + ammonium + hydrogen peroxide | CCO-CYTOSOL | 1.4.3.3 | (PP_3596) or (PP_0612) | -
RXN-8166-L-PIPECOLATE/NAD//DELTA1-PIPERIDEINE-2-CARBOXYLATE/NADH/PROTON.63. | 1-piperideine-2-carboxylate + NADH + 2 H+ -> L-pipecolate + NAD+ | CCO-CYTOSOL | 1.5.1.1 | PP_3591 | -
L-Pipecolate:oxygen 1,6-oxidoreductase | L-pipecolate + oxygen -> 1-piperideine 6-carboxylate + H+ + hydrogen peroxide | CCO-CYTOSOL | 1.5.3.7 | PP_5257 | -
RXN-8162 | 1-piperideine 6-carboxylate + NAD+ + 2 H2O -> L-2-aminoadipate + NADH + H+ | CCO-CYTOSOL | - | - | -
2-AMINOADIPATE-AMINOTRANSFERASE-RXN | L-2-aminoadipate + 2-oxoglutarate -> 2-oxoadipate + L-glutamate | CCO-CYTOSOL | 2.6.1.39 | - | -

Subsystem: L-lysine degradation V